One subsystem of Leptospira interrogans serovar Copenhageni str. Fiocruz L1-130 (ModelSEED/ProjectNotebooks), a genome-scale metabolic model of Leptospira interrogans serovar Copenhageni: 6 reactions and 4 genes.
The model file names no subsystems; reactions are grouped by the subsystem or pathway that their identifiers have in BiGG, VMH, KEGG or MetaCyc, so a group may be only a fragment of its pathway.

1. Undecaprenyl-diphosphate phosphohydrolase, EC 3.6.1.27
   Bactoprenyl diphosphate + H2O -> Undecaprenylphosphate + H+ + Phosphate  (cytosol)
   Genes: peg_1418

2. UDPMurAc(oyl-L-Ala-D-gamma-Glu-L-Lys-D-Ala-D-Ala):undecaprenyl-, EC 2.7.8.13
   Undecaprenylphosphate + UDP-N-acetylmuramoyl-L-alanyl-D-glutamyl-6-carboxy-L-lysyl-D-alanyl- D-alanine <-> UMP + Undecaprenyl-diphospho-N-acetylmuramoyl-L-alanyl-D-glutamyl-meso-2-6-diaminopimeloyl-D-alanyl-D-alanine  (cytosol)
   Genes: peg_1815

3. UDPMurAc(oyl-L-Ala-D-gamma-Glu-L-Lys-D-Ala-D-Ala):undecaprenyl-, EC 2.7.8.13
   UDPMurAc(oyl-L-Ala-D-gamma-Glu-L-Lys-D-Ala-D-Ala) + Undecaprenylphosphate <-> UMP + MurAc(oyl-L-Ala-D-gamma-Glu-L-Lys-D-Ala-D-Ala)-diphospho- undecaprenol  (cytosol)
   Genes: peg_1815

4. UDP-N-acetylglucosamine-N-acetylmuramyl-(pentapeptide)pyrophosphoryl-undecaprenol N-acetylglucosamine transferase, EC 2.4.1.227
   MurAc(oyl-L-Ala-D-gamma-Glu-L-Lys-D-Ala-D-Ala)-diphospho- undecaprenol + UDP-N-acetylglucosamine <-> Undecaprenyl-diphospho-N-acetylmuramoyl-(N-acetylglucosamine)-L-alanyl-gamma-D-glutamyl-L-lysyl-D-alanyl-D-alanine + UDP  (cytosol)
   Genes: peg_1813

5. Undecaprenyl-diphospho-N-acetylmuramoyl-(N-acetylglucosamine)-, EC 6.3.5.-
   ATP + Undecaprenyl-diphospho-N-acetylmuramoyl-(N-acetylglucosamine)-L-alanyl-gamma-D-glutamyl-L-lysyl-D-alanyl-D-alanine + NH3 -> H+ + Undecaprenyl-diphospho-N-acetylmuramoyl-(N-acetylglucosamine)-L-alanyl-D-isoglutaminyl-L-lysyl-D-alanyl-D-alanine + ADP + Phosphate  (cytosol)
   Genes: peg_2339

6. UDP-N-acetylglucosamine-N-acetylmuramyl-(pentapeptide)pyrophosphoryl-undecaprenol N-acetylglucosamine transferase, EC 2.4.1.227
   UDP-N-acetylglucosamine + Undecaprenyl-diphospho-N-acetylmuramoyl-L-alanyl-D-glutamyl-meso-2-6-diaminopimeloyl-D-alanyl-D-alanine <-> Undecaprenyl-diphospho-N-acetylmuramoyl--N-acetylglucosamine-L-ala-D-glu-meso-2-6-diaminopimeloyl-D-ala-D-ala + UDP  (cytosol)
   Genes: peg_1813

Subsystem: Peptidoglycan biosynthesis